One subsystem of Lactococcus_lactis_MG1363 (cnapy-org/metabolic-pathway-maps), a genome-scale metabolic model of Lactococcus lactis: 161 reactions.

reaction | equation | compartment | EC | gene rule | PMID
deoxyribose transport in via proton symporter | Deoxyribose [extra_organism] + H [extra_organism] => Deoxyribose [cytosol] + H [cytosol] | several | - | - | -
thiamine transport via ABC system | ATP [cytosol] + H2O [cytosol] + Thiamin [extra_organism] => ADP [cytosol] + H [cytosol] + Phosphate [cytosol] + Thiamin [cytosol] | several | - | - | -
acetyldiaminopimelate transaminase | 2 Oxoglutarate + N6 Acetyl LL 2 6 diaminoheptanedioate + H <=> N Acetyl L 2 amino 6 oxopimelate + L Glutamate | cytosol | - | - | -
L cysteine transport in via proton symport | L Cysteine [extra_organism] + H [extra_organism] => L Cysteine [cytosol] + H [cytosol] | several | - | - | -
CPS synthase complex LLA specific | dTDP 6 deoxy L mannose + 4 H2O + 2 UDPglucose + UDPgalactose <=> Polysaccharide units Lactis specific + dTDP + 5 H + 2 UDP + UMP | cytosol | - | - | -
biomass equation LLA specific | 0.0064 Polysaccharide units Lactis specific + 0.00074 DNA composition lactis specific + 0.00015 Lipoteichoic acid n16 with 0 38 ala and 062 gal + 0.119 peptidoglycan + 0.00329 RNA biosynthesis lactis + 18.15 ATP + 0.000138 Cardiolipin lactis specific + 0.0002 CoA + 9.6e-05 diglucosyl 1 2 diacylglycerol + 18.15 H2O + 1.3e-05 1 lysyl phosphatidyl glycerol lactis specific + 1.3e-05 monoglucosyl 1 2 diacylglycerol + 0.002 NAD+ + 6.1e-05 Phospatidylglycerol Lactis specific + 0.004201 Protein for biomass Lactis specific + 1e-05 5 6 7 8 Tetrahydrofolate + 1e-05 Thiamine diphosphate + 0.0002 Undecaprenyl diphosphate => 18.15 ADP + 18.15 H + 18.15 Phosphate | cytosol | - | - | -
Dihydroxyacetone transport via facilitated diffusion | Dihydroxyacetone [extra_organism] <=> Dihydroxyacetone [cytosol] | several | - | - | -
L glutamate 5 semialdehyde dehydratase spontaneous | L Glutamate 5 semialdehyde <=> 1 Pyrroline 5 carboxylate + H + H2O | cytosol | - | - | -
Orotic acid transport inout via proton symporter | H [extra_organism] + Orotate [extra_organism] <=> H [cytosol] + Orotate [cytosol] | several | - | - | -
acetate transport inout via proton symport | Acetate [extra_organism] + H [extra_organism] <=> Acetate [cytosol] + H [cytosol] | several | - | - | -
glycine transport in via proton symport | Glycine [extra_organism] + H [extra_organism] => Glycine [cytosol] + H [cytosol] | several | - | - | -
Fatty acid enoyl isomerase FabM reaction | trans Tetradec 2 enoyl acyl carrier protein <=> cis Tetradec 2 enoyl acyl carrier protein | cytosol | - | - | -
L aspartate transport in via proton symport | L Aspartate [extra_organism] + H [extra_organism] => L Aspartate [cytosol] + H [cytosol] | several | - | - | -
formate transport in via proton symport | Formate [extra_organism] + H [extra_organism] <=> Formate [cytosol] + H [cytosol] | several | - | - | -
L tyrosine transport inout via proton symport | H [extra_organism] + L Tyrosine [extra_organism] <=> H [cytosol] + L Tyrosine [cytosol] | several | - | - | -
R R butanediol transport inout via diffusion reversible | R R 2 3 Butanediol [cytosol] <=> R R 2 3 Butanediol [extra_organism] | several | - | - | -
4 aminobutyrate transport inout via proton symport | 4 Aminobutanoate [extra_organism] + H [extra_organism] <=> 4 Aminobutanoate [cytosol] + H [cytosol] | several | - | - | -
CO2 transport out via diffusion | CO2 [extra_organism] <=> CO2 [cytosol] | several | - | - | -
L isoeucine transport inout via proton symport | H [extra_organism] + L Isoleucine [extra_organism] <=> H [cytosol] + L Isoleucine [cytosol] | several | - | - | -
Fatty acid enoyl isomerase FabM reaction | trans Hexadec 2 enoyl acyl carrier protein <=> cis Hexadec 2 enoyl acyl carrier protein | cytosol | - | - | -
Fatty acid enoyl isomerase FabM reaction 181 | trans Octadec 2 enoyl acyl carrier protein <=> cis Octadec 2 enoyl acyl carrier protein | cytosol | - | - | -
L valine transport inout via proton symport | H [extra_organism] + L Valine [extra_organism] <=> H [cytosol] + L Valine [cytosol] | several | - | - | -
thymidine transport in via proton symport | H [extra_organism] + Thymidine [extra_organism] => H [cytosol] + Thymidine [cytosol] | several | - | - | -
L serine transport inout via proton symport | H [extra_organism] + L Serine [extra_organism] <=> H [cytosol] + L Serine [cytosol] | several | - | - | -
L methionine transport in via proton symport | H [extra_organism] + L Methionine [extra_organism] => H [cytosol] + L Methionine [cytosol] | several | - | - | -
lactose transport inout via proton symport | H [extra_organism] + Lactose [extra_organism] <=> H [cytosol] + Lactose [cytosol] | several | - | - | -
riboflavin transport in via proton symport | H [extra_organism] + Riboflavin [extra_organism] => H [cytosol] + Riboflavin [cytosol] | several | - | - | -
DNA synthesis LLA specific | 1.37 ATP + 0.32 dATP + 0.18 dCTP + 0.18 dGTP + 0.32 dTTP + 1.37 H2O => 0.01 DNA composition lactis specific + 1.37 ADP + 1.37 H + 1.37 Phosphate + Diphosphate | cytosol | - | - | -
L lactate reversible transport via proton symport | H [extra_organism] + L Lactate [extra_organism] <=> H [cytosol] + L Lactate [cytosol] | several | - | - | -
protein synthesis LLA for lactis | 0.087 L Alanyl tRNA Ala + 0.042 L Arginyl tRNA Arg + 0.047 L Asparaginyl tRNA Asn + 0.047 L Aspartyl tRNA Asp + 0.306 ATP + 0.049 L Cysteinyl tRNA Cys + 0.055 L Glutaminyl tRNA Gln + 0.055 L Glutamyl tRNA Glu + 0.01 Glycyl tRNA Gly + 2 GTP + 2.306 H2O + 0.018 L Histidyl tRNA His + 0.058 L Isoleucyl tRNA Ile + 0.088 L Leucyl tRNA Leu + 0.056 L Lysine tRNA Lys + 0.02 L Methionyl tRNA Met + 0.04 L Phenylalanyl tRNA Phe + 0.043 L Prolyl tRNA Pro + 0.059 L Seryl tRNA Ser + 0.066 L Threonyl tRNA Thr + 0.008 L Tryptophanyl tRNA Trp + 0.03 L Tyrosyl tRNA Tyr + 0.073 L Valyl tRNA Val => 0.306 ADP + 2 GDP + 2.306 H + 2.306 Phosphate + 0.001 Protein for biomass Lactis specific + 0.087 tRNA Ala + 0.042 tRNA Arg + 0.047 tRNA Asn + 0.047 tRNA Asp + 0.049 tRNA Cys + 0.055 tRNA Gln + 0.055 tRNA Glu + 0.01 tRNA Gly + 0.018 tRNA His + 0.058 tRNA Ile + 0.088 tRNA Leu + 0.056 tRNA Lys + 0.02 tRNA Met + 0.04 tRNA Phe + 0.043 tRNA Pro + 0.059 tRNA Ser + 0.066 tRNA Thr + 0.008 tRNA Trp + 0.03 tRNA Tyr + 0.073 tRNA Val | cytosol | - | - | -
ATP maintenance requirment | ATP + H2O => ADP + H + Phosphate | cytosol | 3.6.1.15, 3.6.1.3, 3.6.1.5 | - | -
RNA synthesis lactis specific | 0.66 ATP + 0.2 CTP + 0.32 GTP + 0.4 H2O + 0.22 UTP => 0.01 RNA biosynthesis lactis + 0.4 ADP + 0.4 H + 0.4 Phosphate + Diphosphate | cytosol | - | - | -
L threonine transport inout via proton symporter | H [extra_organism] + L Threonine [extra_organism] <=> H [cytosol] + L Threonine [cytosol] | several | - | - | -
L threonine transport in via proton symport | H [extra_organism] + L Threonine [extra_organism] => H [cytosol] + L Threonine [cytosol] | several | - | - | -
succinate transporter inout via proton symport | H [extra_organism] + Succinate [extra_organism] <=> H [cytosol] + Succinate [cytosol] | several | - | - | -
L alanine transport in via proton symport | L Alanine [extra_organism] + H [extra_organism] => L Alanine [cytosol] + H [cytosol] | several | - | - | -
ethanol transport inout via diffusion | Ethanol [extra_organism] <=> Ethanol [cytosol] | several | - | - | -
ribose transport in via proton symporter | H [extra_organism] + D Ribose [extra_organism] => H [cytosol] + D Ribose [cytosol] | several | - | - | -
N acetyl D mannosamine transport via PTS | Phosphoenolpyruvate [cytosol] + N Acetyl D mannosamine [extra_organism] => N Acetyl D mannosamine 6 phosphate [cytosol] + Pyruvate [cytosol] | several | - | - | -
pyruvate reversible transport via proton symport | H [extra_organism] + Pyruvate [extra_organism] <=> H [cytosol] + Pyruvate [cytosol] | several | - | - | -
oxidative decarboxylation of acetolacate chemical | S 2 Acetolactate + H + 0.5 O2 => CO2 + Diacetyl + H2O | cytosol | - | - | -
diacetyl diffusion | Diacetyl [cytosol] <=> Diacetyl [extra_organism] | several | - | - | -
R acetoin diffusion | R Acetoin [extra_organism] <=> R Acetoin [cytosol] | several | - | - | -
phenylacetaldehyde transport | Phenylacetaldehyde [cytosol] <=> Phenylacetaldehyde [extra_organism] | several | - | - | -
adenine transport via proton symport reversible | Adenine [extra_organism] + H [extra_organism] <=> Adenine [cytosol] + H [cytosol] | several | - | - | -
lysylphosphatidyl glycerol synthetase | L Lysine tRNA Lys + 0.01 Phospatidylglycerol Lactis specific => 0.01 1 lysyl phosphatidyl glycerol lactis specific + tRNA Lys | cytosol | - | - | -
L asparagine transport in via proton symport | L Asparagine [extra_organism] + H [extra_organism] => L Asparagine [cytosol] + H [cytosol] | several | - | - | -
inosine transport in via proton symport reversible | H [extra_organism] + Inosine [extra_organism] <=> H [cytosol] + Inosine [cytosol] | several | - | - | -
L histidine transport in via proton symport | H [extra_organism] + L Histidine [extra_organism] => H [cytosol] + L Histidine [cytosol] | several | - | - | -
acetaldehyde reversible transport | Acetaldehyde [extra_organism] <=> Acetaldehyde [cytosol] | several | - | - | -
Nicotinic acid uptake | Nicotinate [extra_organism] => Nicotinate [cytosol] | several | - | - | -
phenylethylalcohol transport | Phenylethyl alcohol [cytosol] <=> Phenylethyl alcohol [extra_organism] | several | - | - | -
L arginine transport in via proton symport | L Arginine [extra_organism] + H [extra_organism] => L Arginine [cytosol] + H [cytosol] | several | - | - | -
protein synthesis LLA for lactis | 0.086 L Alanyl tRNA Ala + 0.041 L Arginyl tRNA Arg + 0.059 L Asparaginyl tRNA Asn + 0.031 L Aspartyl tRNA Asp + 0.306 ATP + 0.034 L Cysteinyl tRNA Cys + 0.064 L Glutaminyl tRNA Gln + 0.036 L Glutamyl tRNA Glu + 0.092 Glycyl tRNA Gly + 2 GTP + 2.306 H2O + 0.015 L Histidyl tRNA His + 0.061 L Isoleucyl tRNA Ile + 0.087 L Leucyl tRNA Leu + 0.072 L Lysine tRNA Lys + 0.025 L Methionyl tRNA Met + 0.038 L Phenylalanyl tRNA Phe + 0.035 L Prolyl tRNA Pro + 0.051 L Seryl tRNA Ser + 0.056 L Threonyl tRNA Thr + 0.017 L Tryptophanyl tRNA Trp + 0.027 L Tyrosyl tRNA Tyr + 0.072 L Valyl tRNA Val => 0.306 ADP + 2 GDP + 2.306 H + 2.306 Phosphate + 0.001 Protein for biomass Lactis specific + 0.086 tRNA Ala + 0.041 tRNA Arg + 0.059 tRNA Asn + 0.031 tRNA Asp + 0.034 tRNA Cys + 0.064 tRNA Gln + 0.036 tRNA Glu + 0.092 tRNA Gly + 0.015 tRNA His + 0.061 tRNA Ile + 0.087 tRNA Leu + 0.072 tRNA Lys + 0.025 tRNA Met + 0.038 tRNA Phe + 0.035 tRNA Pro + 0.051 tRNA Ser + 0.056 tRNA Thr + 0.017 tRNA Trp + 0.027 tRNA Tyr + 0.072 tRNA Val | cytosol | - | - | -
O2 transport in via diffusion | O2 [extra_organism] <=> O2 [cytosol] | several | - | - | -
Pantothenate reversible transport via proton symport | H [extra_organism] + R Pantothenate [extra_organism] <=> H [cytosol] + R Pantothenate [cytosol] | several | - | - | -
L tryptophan transport inout via proton symport | H [extra_organism] + L Tryptophan [extra_organism] <=> H [cytosol] + L Tryptophan [cytosol] | several | - | - | -
L phenylalanine transport inout via proton symport | H [extra_organism] + L Phenylalanine [extra_organism] <=> H [cytosol] + L Phenylalanine [cytosol] | several | - | - | -
phosphatidic acid phosphatase | H2O + 0.01 phosphatidic acid Lactis specific => 0.01 1 2 diacylglycerol lactis specific + Phosphate | cytosol | - | - | -
Boundary reactions, extra_organism, both ways: D Serine; Galactitol; L Alanine; 2 Methylbutanal; Glycerol; N Acetyl D mannosamine; Fe2; L Asparagine; L Lysine; L Isoleucine; Formate; L Arginine; Xanthine; sn Glycerol 3 phosphate; 2 methylpropanoic acid; L Aspartate; Sulfate; N Acetyl D galactosamine; Diacetyl; L Methionine; L Ornithine; Phenylethyl alcohol; Hypoxanthine; D Mannitol; D Fructose; Thymidine; Zinc; 3 methylbutanoic acid; Choline; Ethanol; Methanethiol; Putrescine; H2O; Maltose; Acetate; NMN; R Pantothenate; D Mannose; Glycine betaine; O2; 4 Aminobenzoate; Acetaldehyde; R R 2 3 Butanediol; D Methionine; Glycolaldehyde; L Malate; Adenine; Succinate; Fe3; D Alanine; R Acetoin; Phosphate; Dihydroxyacetone; 2 methyl butanoic acid; L Cysteine; 3 methylbutanal; Phenylacetaldehyde; Inosine; D Glucose; L 2 hydroxyisocaproate; L Threonine; Nicotinate; D Ribose; Deoxyribose; Mn2; L Phenylalanine; Uracil; Spermidine; Orotate; Hydrogen sulfide; D Sorbitol; N Acetyl D glucosamine; D Gluconate; 2 Aminoethyl phosphonate; L Tryptophan; Trehalose; H; Lactose; L Tyrosine; L Histidine; Folate; Diphosphate; 4 Aminobutanoate; Sucrose; L Glutamate; Pyruvate; Glycine; CO2; Ammonium; Riboflavin; D Galactose; Thiamin; Benzaldehyde; L Valine; cellobiose; L Leucine; L Glutamine; L Lactate; Citrate; Guanine; L Serine; L Proline.

Subsystem: GENE ASSOCIATION: PROTEIN CLASS: PROTEIN ASSOCIATION: